iCTB272 (ssbio/c_trachomatis): Purine metabolism
Organism: an organism or community that the file does not name
28 reactions and 10 genes.
The model file names no subsystems; reactions are grouped by the subsystem or pathway that their identifiers have in BiGG, VMH, KEGG or MetaCyc, so a group may be only a fragment of its pathway.

1. XTP pyrophosphohydrolase (rxn01962_c0), EC 3.6.1.19, 3.6.1.-, 3.6.1.66
   H2O + XTP -> PPi + 2 H+ + XMP  (cytosol)
   Genes: CTL0880

2. Xanthosine 5'-phosphate phosphohydrolase (rxn01961_c0), EC 3.1.3.5
   H2O + XMP -> Phosphate + Xanthosine  (cytosol)
   Genes: CTL_t07

3. ATP:AMP phosphotransferase (rxn00097_c0), EC 2.7.4.3
   ATP + AMP + H+ <-> 2 ADP  (cytosol)
   Genes: CTL0387

4. AMP phosphoribohydrolase (rxn00131_c0), EC 3.2.2.4
   H2O + AMP <-> ribose-5-phosphate + Adenine  (cytosol)
   Genes: CTL0120

5. rxn04457 (rxn04457_c0)
   5-Hydroxy-2-oxo-4-ureido-2,5-dihydro-1H-imidazole-5-carboxylate -> CO2 + (R)-Allantoin  (cytosol)

6. ATP:GDP phosphotransferase (rxn00237_c0), EC 2.7.4.6
   ATP + GDP <-> ADP + GTP  (cytosol)
   Genes: CTL0771

7. Adenosine 5'-monophosphate phosphohydrolase (rxn00132_c0), EC 3.1.3.5
   H2O + AMP -> Phosphate + Adenosine  (cytosol)
   Genes: CTL_t07

8. ATP:IDP phosphotransferase (rxn00515_c0), EC 2.7.4.6
   ATP + IDP <-> ADP + ITP  (cytosol)
   Genes: CTL0771

9. Inosine 5'-triphosphate pyrophosphohydrolase (rxn00514_c0), EC 3.6.1.19, 3.6.1.8
   H2O + ITP -> PPi + 2 H+ + IMP  (cytosol)
   Genes: CTL0880

10. Inosine 5'-monophosphate phosphohydrolase (rxn00831_c0), EC 3.1.3.5, 3.1.3.99
   H2O + IMP -> Phosphate + Inosine  (cytosol)
   Genes: CTL_t07

11. 2'-Deoxyadenosine 5'-diphosphate:oxidized-thioredoxin 2'-oxidoreductase (rxn05231_c0), EC 1.17.4.1
   ADP + trdrd -> H2O + dADP + trdox  (cytosol)
   Genes: CTL0201

12. ATP:dAMP phosphotransferase (rxn01127_c0), EC 2.7.4.3, 2.7.4.11
   ATP + H+ + dAMP <-> ADP + dADP  (cytosol)
   Genes: CTL0387

13. dATP:pyruvate 2-O-phosphotransferase (rxn00840_c0), EC 2.7.1.40
   Pyruvate + dATP <-> Phosphoenolpyruvate + H+ + dADP  (cytosol)
   Genes: CTL0592

14. dGTP:pyruvate 2-O-phosphotransferase (rxn01354_c0), EC 2.7.1.40
   Pyruvate + dGTP <-> Phosphoenolpyruvate + H+ + dGDP  (cytosol)

15. ATP:(d)GMP phosphotransferase (rxn01509_c0), EC 2.7.4.8, 2.7.4.12
   ATP + H+ + dGMP <-> ADP + dGDP  (cytosol)
   Genes: CTL0289

16. ATP:dGDP phosphotransferase (rxn01353_c0), EC 2.7.4.6
   ATP + dGDP <-> ADP + dGTP  (cytosol)
   Genes: CTL0771

17. 2'-Deoxyguanosine 5'-triphosphate diphosphohydrolase (rxn01351_c0), EC 3.6.1.-, 3.6.1.19
   H2O + dGTP -> PPi + 2 H+ + dGMP  (cytosol)
   Genes: CTL0512

18. 2'-Deoxyguanosine 5'-monophosphate phosphohydrolase (rxn01445_c0), EC 3.1.3.5
   H2O + dGMP -> Phosphate + Deoxyguanosine  (cytosol)
   Genes: CTL_t07

19. ATP:dADP phosphotransferase (rxn00839_c0), EC 2.7.4.6
   ATP + dADP <-> ADP + dATP  (cytosol)
   Genes: CTL0771

20. GTP:pyruvate 2-O-phosphotransferase (rxn00304_c0), EC 2.7.1.40
   Pyruvate + GTP -> GDP + Phosphoenolpyruvate + H+  (cytosol)

21. 2'-Deoxyadenosine 5'-monophosphate phosphohydrolase (rxn01507_c0), EC 3.1.3.5
   H2O + dAMP -> Phosphate + Deoxyadenosine  (cytosol)
   Genes: CTL_t07

22. GTP diphosphohydrolase (diphosphate-forming) (rxn00301_c0), EC 3.6.1.19, 3.6.1.8
   H2O + GTP -> PPi + 2 H+ + GMP  (cytosol)
   Genes: CTL0512

23. Guanosine 5'-monophosphate phosphohydrolase (rxn00913_c0), EC 3.1.3.5
   H2O + GMP -> Phosphate + Guanosine  (cytosol)
   Genes: CTL_t07

24. ATP:GMP phosphotransferase (rxn00239_c0), EC 2.7.4.8
   ATP + H+ + GMP <-> ADP + GDP  (cytosol)
   Genes: CTL0289

25. 2'-Deoxyguanosine 5'-diphosphate:oxidized-thioredoxin 2'-oxidoreductase (rxn05233_c0), EC 1.17.4.1
   GDP + trdrd -> H2O + dGDP + trdox  (cytosol)
   Genes: CTL0201 or CTL0811

26. ATP diphosphohydrolase (diphosphate-forming) (rxn00063_c0), EC 3.6.1.8
   H2O + ATP -> PPi + AMP + 2 H+  (cytosol)
   Genes: CTL0512

27. ATP:dIDP phosphotransferase (rxn02517_c0), EC 2.7.4.6
   ATP + dIDP <-> ADP + dITP  (cytosol)
   Genes: CTL0771

28. 2'-Deoxyinosine-5'-triphosphate pyrophosphohydrolase (rxn02518_c0), EC 3.6.1.-, 3.6.1.19
   H2O + dITP -> PPi + 2 H+ + dIMP  (cytosol)
   Genes: CTL0880

Genes: CTL0880, CTL0387, CTL_t07, CTL0120, CTL0771, CTL0289, CTL0201, CTL0512, CTL0811, CTL0592